One carbon pool by folate in Latilactobacillus curvatus
Subsystem of Lactobacillus curvatus strain RI-124 (Tjmoutinho/Lactobacillus), a genome-scale metabolic model of Latilactobacillus curvatus. It holds 10 reactions and 6 genes.
The model file names no subsystems; reactions are grouped by the subsystem or pathway that their identifiers have in BiGG, VMH, KEGG or MetaCyc, so a group may be only a fragment of its pathway.

1. 5,10-methylenetetrahydrofolate:NADP+ oxidoreductase, EC 1.5.1.5
   NADP + 5-10-Methylenetetrahydrofolate <=> NADPH + 5-10-Methenyltetrahydrofolate  (cytosol)
   Genes: 28038__SBML_DOTSBML_DOT__peg.1692 and 28038__SBML_DOTSBML_DOT__peg.1692

2. 5,10-Methenyltetrahydrofolate 5-hydrolase(decyclizing), EC 3.5.4.9
   H2O + 5-10-Methenyltetrahydrofolate <=> H+ + 10-Formyltetrahydrofolate  (cytosol)
   Genes: 28038__SBML_DOTSBML_DOT__peg.431 or (28038__SBML_DOTSBML_DOT__peg.1692 and 28038__SBML_DOTSBML_DOT__peg.1692)

3. Formate:tetrahydrofolate ligase (ADP-forming), EC 6.3.4.3
   ATP + Formate + Tetrahydrofolate <=> ADP + Phosphate + 10-Formyltetrahydrofolate  (cytosol)
   Genes: 28038__SBML_DOTSBML_DOT__peg.431

4. rxn03005, EC 2.1.2.2
   2 H+ + Tetrahydrofolate + N-Formyl-GAR <=> H2O + 5-10-Methenyltetrahydrofolate + GAR  (cytosol)
   Genes: 28038__SBML_DOTSBML_DOT__peg.1679

5. S-Aminomethyldihydrolipoylprotein:(6S)-tetrahydrofolate aminomethyltransferase (ammonia-forming), EC 2.1.2.10
   H2O + 5-10-Methenyltetrahydrofolate <=> H+ + 5-Formyltetrahydrofolate  (cytosol)
   Genes: 28038__SBML_DOTSBML_DOT__peg.1679

6. 5-Formyltetrahydrofolate:L-glutamate N-formiminotransferase, EC 2.1.2.5
   L-Glutamate + 5-Formyltetrahydrofolate <=> H+ + Tetrahydrofolate + N-Formyl-L-glutamate  (cytosol)
   Genes: 28038__SBML_DOTSBML_DOT__peg.1705

7. 5,6,7,8-Tetrahydrofolate:NADP+ oxidoreductase, EC 1.5.1.3
   NADP + Tetrahydrofolate <=> NADPH + H+ + Dihydrofolate  (cytosol)
   Genes: 28038__SBML_DOTSBML_DOT__peg.484

8. Dihydrofolate:NADP+ oxidoreductase, EC 1.5.1.3
   NADP + Dihydrofolate <=> NADPH + H+ + Folate  (cytosol)
   Genes: 28038__SBML_DOTSBML_DOT__peg.484

9. 5-Formyltetrahydrofolate cyclo-ligase (ADP-forming), EC 6.3.3.2
   ATP + 5-Formyltetrahydrofolate => ADP + Phosphate + 5-10-Methenyltetrahydrofolate  (cytosol)
   Genes: 28038__SBML_DOTSBML_DOT__peg.231

10. 5-methyltetrahydrofolate:NADP+ oxidoreductase, EC 1.5.1.20
   NADPH + H+ + 5-10-Methylenetetrahydrofolate => NADP + 5-Methyltetrahydrofolate  (cytosol)

Genes: 28038__SBML_DOTSBML_DOT__peg.1692, 28038__SBML_DOTSBML_DOT__peg.1705, 28038__SBML_DOTSBML_DOT__peg.431, 28038__SBML_DOTSBML_DOT__peg.231, 28038__SBML_DOTSBML_DOT__peg.1679, 28038__SBML_DOTSBML_DOT__peg.484